A KEGG organism pathway
Organism: Vallitalea pronyensis (Prokaryotes > Bacteria > Clostridia > Vallitalea) (part 6 of 7)
Projected from a reference pathway through KEGG orthologs, so not all of it need apply to this organism.

## Further reactions
UMP <=> Uracil. UMP + Diphosphate <=> Uracil + 5-Phospho-alpha-D-ribose 1-diphosphate (R00966, EC 2.4.2.9). Catalysed by uracil phosphoribosyltransferase: upp (HZI73_23440); pyrimidine operon attenuation protein / uracil phosphoribosyltransferase: pyrR (HZI73_14350).
UMP <=> Uridine. UTP + Uridine <=> UDP + UMP (R00967). Catalysed by uridine kinase: HZI73_11230, HZI73_18870, udk.
UMP <=> Uridine. GTP + Uridine <=> GDP + UMP (R00968, EC 2.7.1.48). Catalysed by uridine kinase: HZI73_11230, HZI73_18870, udk.
UMP <=> Uridine. ITP + Uridine <=> IDP + UMP (R00970). Catalysed by uridine kinase: HZI73_11230, HZI73_18870, udk.
UMP <=> Uridine. dGTP + Uridine <=> dGDP + UMP (R01880). Catalysed by uridine kinase: HZI73_11230, HZI73_18870, udk.
UMP <=> Uridine. dTTP + Uridine <=> dTDP + UMP (R02097). Catalysed by uridine kinase: HZI73_11230, HZI73_18870, udk.
UMP <=> Uridine. dCTP + Uridine <=> dCDP + UMP (R02327). Catalysed by uridine kinase: HZI73_11230, HZI73_18870, udk.
UMP <=> Uridine. dUTP + Uridine <=> dUDP + UMP (R02332). Catalysed by uridine kinase: HZI73_11230, HZI73_18870, udk.
Thiamin diphosphate <=> Thiamin monophosphate. Thiamin diphosphate + H2O <=> Thiamin monophosphate + Orthophosphate (R00615, EC 3.6.1.15, 3.6.1.-). Catalysed by nucleoside-triphosphatase: HZI73_14910; ribosome biogenesis GTPase / thiamine phosphate phosphatase: rsgA.
Thiamin diphosphate <=> Thiamin triphosphate. Thiamin diphosphate + ADP <=> Thiamin triphosphate + AMP (R11319, EC 2.7.4.3). Catalysed by adenylate kinase: HZI73_03980.
1-Phosphatidyl-D-myo-inositol <=> Inositol 1-phosphate. 1-Phosphatidyl-D-myo-inositol + H2O <=> Inositol 1-phosphate + 1,2-Diacyl-sn-glycerol (R03332, EC 3.1.4.3). Catalysed by phospholipase C: HZI73_17305.
Inositol 1-phosphate <=> myo-Inositol. Inositol 1-phosphate + H2O <=> myo-Inositol + Orthophosphate (R01185, EC 3.1.3.25). Catalysed by myo-inositol-1(or 4)-monophosphatase: HZI73_22175.
myo-Inositol <=> 2,4,6/3,5-Pentahydroxycyclohexanone. myo-Inositol + NAD+ <=> 2,4,6/3,5-Pentahydroxycyclohexanone + NADH + H+ (R01183, EC 1.1.1.18). Catalysed by myo-inositol 2-dehydrogenase / D-chiro-inositol 1-dehydrogenase: HZI73_01370, iolG (HZI73_17725), iolG (HZI73_17765).
2,4,6/3,5-Pentahydroxycyclohexanone <=> 3D-3,5/4-Trihydroxycyclohexane-1,2-dione. 2,4,6/3,5-Pentahydroxycyclohexanone <=> 3D-3,5/4-Trihydroxycyclohexane-1,2-dione + H2O (R02782, EC 4.2.1.44). Catalysed by inosose dehydratase: iolE (HZI73_02110), HZI73_02160, iolE (HZI73_17730).
3D-3,5/4-Trihydroxycyclohexane-1,2-dione <=> 5-Deoxy-D-glucuronate. 3D-3,5/4-Trihydroxycyclohexane-1,2-dione + H2O <=> 5-Deoxy-D-glucuronate (R08603, EC 3.7.1.22). Catalysed by 3D-(3,5/4)-trihydroxycyclohexane-1,2-dione acylhydrolase (decyclizing): iolD (HZI73_02115), iolD (HZI73_17735).
5-Deoxy-D-glucuronate <=> 2-Deoxy-5-keto-D-gluconic acid (R08503, EC 5.3.1.30). Catalysed by 5-deoxy-glucuronate isomerase: HZI73_02105, HZI73_17740.
Menaquinone <=> Menaquinol. Menaquinone + H+ + NADH <=> Menaquinol + NAD+ (R02964, EC 1.6.5.2). Catalysed by NAD(P)H dehydrogenase (quinone): HZI73_10035; NAD(P)H dehydrogenase (quinone): HZI73_24870.
meso-2,6-Diaminoheptanedioate <=> UDP-N-acetylmuramoyl-L-alanyl-gamma-D-glutamyl-meso-2,6-diaminopimelate. ATP + UDP-N-acetylmuramoyl-L-alanyl-D-glutamate + meso-2,6-Diaminoheptanedioate <=> ADP + Orthophosphate + UDP-N-acetylmuramoyl-L-alanyl-gamma-D-glutamyl-meso-2,6-diaminopimelate (R02788, EC 6.3.2.13). Catalysed by UDP-N-acetylmuramoyl-L-alanyl-D-glutamate--2,6-diaminopimelate ligase: HZI73_13290, HZI73_18615.
UDP-N-acetylmuramoyl-L-alanyl-gamma-D-glutamyl-meso-2,6-diaminopimelate <=> UDP-N-acetylmuramoyl-L-alanyl-D-glutamyl-6-carboxy-L-lysyl-D-alanyl-D-alanine. ATP + UDP-N-acetylmuramoyl-L-alanyl-gamma-D-glutamyl-meso-2,6-diaminopimelate + D-Alanyl-D-alanine <=> ADP + Orthophosphate + UDP-N-acetylmuramoyl-L-alanyl-D-glutamyl-6-carboxy-L-lysyl-D-alanyl-D-alanine (R04617, EC 6.3.2.10). Catalysed by UDP-N-acetylmuramoyl-tripeptide--D-alanyl-D-alanine ligase: HZI73_13295.
UDP-N-acetylmuramoyl-L-alanyl-D-glutamyl-6-carboxy-L-lysyl-D-alanyl-D-alanine <=> Undecaprenyl-diphospho-N-acetylmuramoyl-L-alanyl-D-glutamyl-meso-2,6-diaminopimeloyl-D-alanyl-D-alanine. UDP-N-acetylmuramoyl-L-alanyl-D-glutamyl-6-carboxy-L-lysyl-D-alanyl-D-alanine + di-trans,poly-cis-Undecaprenyl phosphate <=> UMP + Undecaprenyl-diphospho-N-acetylmuramoyl-L-alanyl-D-glutamyl-meso-2,6-diaminopimeloyl-D-alanyl-D-alanine (R05630, EC 2.7.8.13). Catalysed by phospho-N-acetylmuramoyl-pentapeptide-transferase: HZI73_13300.
Undecaprenyl-diphospho-N-acetylmuramoyl-L-alanyl-D-glutamyl-meso-2,6-diaminopimeloyl-D-alanyl-D-alanine <=> Undecaprenyl-diphospho-N-acetylmuramoyl-(N-acetylglucosamine)-L-alanyl-D-glutamyl-meso-2,6-diaminopimeloyl-D-alanyl-D-alanine. Undecaprenyl-diphospho-N-acetylmuramoyl-L-alanyl-D-glutamyl-meso-2,6-diaminopimeloyl-D-alanyl-D-alanine + UDP-N-acetyl-alpha-D-glucosamine <=> Undecaprenyl-diphospho-N-acetylmuramoyl-(N-acetylglucosamine)-L-alanyl-D-glutamyl-meso-2,6-diaminopimeloyl-D-alanyl-D-alanine + UDP (R05032, EC 2.4.1.227). Catalysed by UDP-N-acetylglucosamine--N-acetylmuramyl-(pentapeptide) pyrophosphoryl-undecaprenol N-acetylglucosamine transferase: HZI73_02805.
UDP-glucose <=> D-Glucose 1-phosphate. UDP-glucose + H2O <=> UMP + D-Glucose 1-phosphate (R00287, EC 3.6.1.9). Catalysed by nucleoside triphosphate diphosphatase: mazG.
Sucrose <=> D-Glucose + D-Fructose. Sucrose + H2O <=> D-Fructose + D-Glucose (R00801, EC 3.2.1.10, 3.2.1.20). Catalysed by oligo-1,6-glucosidase: HZI73_07495, HZI73_11300; alpha-glucosidase: HZI73_00115, HZI73_15555, HZI73_16330.
alpha,alpha-Trehalose <=> D-Glucose. alpha,alpha-Trehalose + Orthophosphate <=> D-Glucose + beta-D-Glucose 1-phosphate (R02727, EC 2.4.1.64). Catalysed by alpha,alpha-trehalose phosphorylase: HZI73_23935.
Cellobiose <=> D-Glucose. Cellobiose + H2O <=> 2 D-Glucose (R00306, EC 3.2.1.21). Catalysed by beta-glucosidase: HZI73_04645, HZI73_05475, HZI73_07070, HZI73_07125, HZI73_07360, HZI73_15080, HZI73_16335, bglX, HZI73_21590.
Cellobiose <=> D-Glucose 1-phosphate. Cellobiose + Orthophosphate <=> D-Glucose 1-phosphate + D-Glucose (R00952, EC 2.4.1.20). Catalysed by cellobiose phosphorylase: HZI73_08615, HZI73_21460.
Cellulose <=> Cellodextrin. Cellulose + H2O <=> Cellulose + Cellodextrin (R11307, EC 3.2.1.4). Catalysed by endoglucanase: HZI73_17335, HZI73_17905, HZI73_23470.
Cellodextrin <=> Cellobiose. Cellodextrin + (n-2) H2O <=> (n-2) D-Glucose + Cellobiose (R02887, EC 3.2.1.21). Catalysed by beta-glucosidase: HZI73_04645, HZI73_05475, HZI73_07070, HZI73_07125, HZI73_07360, HZI73_15080, HZI73_16335, bglX, HZI73_21590.
Cellodextrin <=> Cellobiose (R11308, EC 3.2.1.4). Catalysed by endoglucanase: HZI73_17335, HZI73_17905, HZI73_23470.
beta-D-Glucoside <=> D-Glucose. beta-D-Glucoside + H2O <=> D-Glucose + ROH (R03527, EC 3.2.1.21). Catalysed by beta-glucosidase: HZI73_04645, HZI73_05475, HZI73_07070, HZI73_07125, HZI73_07360, HZI73_15080, HZI73_16335, bglX, HZI73_21590.
D-Glucuronolactone <=> D-Glucarate. D-Glucuronolactone + NAD+ + 2 H2O <=> D-Glucarate + NADH + H+ (R02957, EC 1.2.1.3). Catalysed by aldehyde dehydrogenase (NAD+): HZI73_14310.
L-Xylulose <=> L-Xylulose 1-phosphate. ATP + L-Xylulose <=> ADP + L-Xylulose 1-phosphate (R01902, EC 2.7.1.5). Catalysed by rhamnulokinase: rhaB (HZI73_00945), HZI73_09760, HZI73_20800.
Indole-3-acetaldehyde <=> Indole-3-acetate. Indole-3-acetaldehyde + NAD+ + H2O <=> Indole-3-acetate + NADH + H+ (R02678, EC 1.2.1.3). Catalysed by aldehyde dehydrogenase (NAD+): HZI73_14310.
(Indol-3-yl)acetamide <=> Indole-3-acetate. (Indol-3-yl)acetamide + H2O <=> Indole-3-acetate + Ammonia (R03096, EC 3.5.1.4). Catalysed by amidase: HZI73_16280.
Nicotinate D-ribonucleotide <=> Nicotinate. Nicotinate D-ribonucleotide + Diphosphate + ADP + Orthophosphate <=> Nicotinate + 5-Phospho-alpha-D-ribose 1-diphosphate + ATP + H2O + H+ (R01724, EC 6.3.4.21). Catalysed by nicotinate phosphoribosyltransferase: HZI73_03565.
Nicotinate D-ribonucleotide <=> Deamino-NAD+. Deamino-NAD+ + H2O <=> AMP + Nicotinate D-ribonucleotide (R03004, EC 3.6.1.9). Catalysed by nucleoside triphosphate diphosphatase: mazG.
Nicotinate D-ribonucleotide <=> Nicotinate D-ribonucleoside. Nicotinate D-ribonucleotide + H2O <=> Nicotinate D-ribonucleoside + Orthophosphate (R03346, EC 3.1.3.5). Catalysed by 5'/3'-nucleotidase: surE; 2',3'-cyclic-nucleotide 2'-phosphodiesterase / 3'-nucleotidase / 5'-nucleotidase: HZI73_17110; 5'-nucleotidase / UDP-sugar diphosphatase: HZI73_17820.
Nicotinate D-ribonucleoside <=> Nicotinate. Nicotinate D-ribonucleoside + Orthophosphate <=> Nicotinate + alpha-D-Ribose 1-phosphate + H+ (R02295, EC 2.4.2.1). Catalysed by purine-nucleoside phosphorylase: HZI73_20685; purine-nucleoside phosphorylase: deoD, HZI73_26035.
NAD+ <=> NADP+. ATP + NAD+ <=> ADP + NADP+ (R00104, EC 2.7.1.23). Catalysed by NAD+ kinase: HZI73_16520.
dGDP <=> dGTP. dGTP + Pyruvate <=> dGDP + Phosphoenolpyruvate (R01858, EC 2.7.1.40). Catalysed by pyruvate kinase: HZI73_02010, pyk.
dGDP <=> dGMP. ATP + dGMP <=> ADP + dGDP (R02090, EC 2.7.4.8). Catalysed by guanylate kinase: gmk.
dCDP <=> dCMP. ATP + dCMP <=> ADP + dCDP (R01665, EC 2.7.4.25). Catalysed by CMP/dCMP kinase: HZI73_12730.
1,4-beta-D-Mannan <=> D-Mannose. 1,4-beta-D-Mannan + (n-1) H2O <=> n D-Mannose (R01332, EC 3.2.1.78). Catalysed by mannan endo-1,4-beta-mannosidase: HZI73_02995.
L-Alanine <=> Pyruvate. L-Alanine + NAD+ + H2O <=> Pyruvate + Ammonia + NADH + H+ (R00396, EC 1.4.1.1). Catalysed by alanine dehydrogenase: ald (HZI73_12920).
L-Alanine <=> D-Alanine (R00401, EC 5.1.1.1). Catalysed by alanine racemase: alr (HZI73_11585), alr (HZI73_13365).
L-Citrulline <=> L-Arginine. L-Arginine + H2O <=> L-Citrulline + Ammonia (R00552, EC 3.5.3.6). Catalysed by arginine deiminase: arcA (HZI73_17690).
4-Guanidinobutanamide <=> 4-Guanidinobutanoate. 4-Guanidinobutanamide + H2O <=> 4-Guanidinobutanoate + Ammonia (R03180, EC 3.5.1.4). Catalysed by amidase: HZI73_16280.
Indole <=> L-Tryptophan. L-Tryptophan + H2O <=> Indole + Pyruvate + Ammonia (R00673, EC 4.1.99.1). Catalysed by tryptophanase: HZI73_01940.
Indole <=> L-Tryptophan. L-Serine + Indole <=> L-Tryptophan + H2O (R00674, EC 4.2.1.20). Catalysed by tryptophan synthase alpha chain: HZI73_15945; tryptophan synthase beta chain: trpB.
2-Dehydro-3-deoxy-D-gluconate <=> (4S)-4,6-Dihydroxy-2,5-dioxohexanoate. 2-Dehydro-3-deoxy-D-gluconate + NAD+ <=> (4S)-4,6-Dihydroxy-2,5-dioxohexanoate + NADH + H+ (R01542, EC 1.1.1.127). Catalysed by 2-dehydro-3-deoxy-D-gluconate 5-dehydrogenase: kduD (HZI73_10320), HZI73_20420, kduD (HZI73_25420).
O-Phospho-L-serine <=> L-Cysteine. O-Phospho-L-serine + Hydrogen sulfide <=> L-Cysteine + Orthophosphate (R07274, EC 2.5.1.47). Catalysed by cysteine synthase: HZI73_14800, cysK.
Thymine <=> Thymidine. Thymidine + Orthophosphate <=> Thymine + 2-Deoxy-D-ribose 1-phosphate (R01570, EC 2.4.2.2). Catalysed by pyrimidine-nucleoside phosphorylase: HZI73_12610.
Thymidine <=> dTMP. ATP + Thymidine <=> ADP + dTMP (R01567, EC 2.7.1.21). Catalysed by thymidine kinase: HZI73_02170.
dTTP <=> dTMP. dTTP + H2O <=> dTMP + Diphosphate (R11323, EC 3.6.1.9, 3.6.1.-). Catalysed by nucleoside triphosphate diphosphatase: mazG; nucleoside triphosphate pyrophosphatase: maf.
Thymidine <=> dTMP. dTMP + H2O <=> Thymidine + Orthophosphate (R01569, EC 3.1.3.5). Catalysed by 5'/3'-nucleotidase: surE; 2',3'-cyclic-nucleotide 2'-phosphodiesterase / 3'-nucleotidase / 5'-nucleotidase: HZI73_17110; 5'-nucleotidase / UDP-sugar diphosphatase: HZI73_17820.
7,8-Diaminononanoate <=> 8-Amino-7-(carboxyamino)nonanoate. 7,8-Diaminononanoate + CO2 <=> 8-Amino-7-(carboxyamino)nonanoate (R12933, EC 6.3.3.3). Catalysed by dethiobiotin synthetase: bioD.
Biotin <=> Biotinyl-5'-AMP. ATP + Biotin <=> Diphosphate + Biotinyl-5'-AMP (R01074, EC 6.3.4.15). Catalysed by BirA family transcriptional regulator, biotin operon repressor / biotin---[acetyl-CoA-carboxylase] ligase: HZI73_04265.
Biotinyl-5'-AMP <=> Holo-[carboxylase]. Biotinyl-5'-AMP + Apo-[carboxylase] <=> AMP + Holo-[carboxylase] (R05145, EC 6.3.4.15). Catalysed by BirA family transcriptional regulator, biotin operon repressor / biotin---[acetyl-CoA-carboxylase] ligase: HZI73_04265.
HCO3- <=> CO2. HCO3- + H+ <=> CO2 + H2O (R10092, EC 4.2.1.1). Catalysed by carbonic anhydrase: HZI73_11125.
Starch <=> Dextrin. Starch <=> Dextrin + Maltose (R02112, EC 3.2.1.1, 3.2.1.133). Catalysed by alpha-amylase: HZI73_02250; cyclomaltodextrinase / maltogenic alpha-amylase / neopullulanase: HZI73_19520.
Cyclomaltodextrin <=> Maltodextrin. Cyclomaltodextrin + H2O <=> Maltodextrin (R03122, EC 3.2.1.54). Catalysed by cyclomaltodextrinase / maltogenic alpha-amylase / neopullulanase: HZI73_19520.
Maltodextrin <=> Maltose. Maltodextrin + H2O <=> Maltose (R11262, EC 3.2.1.1, 3.2.1.133). Catalysed by alpha-amylase: HZI73_02250; cyclomaltodextrinase / maltogenic alpha-amylase / neopullulanase: HZI73_19520.
Maltose <=> D-Glucose. Maltose + H2O <=> 2 D-Glucose (R00028, EC 3.2.1.20). Catalysed by alpha-glucosidase: HZI73_00115, HZI73_15555, HZI73_16330.
Maltose <=> D-Glucose. Maltose + Orthophosphate <=> D-Glucose + beta-D-Glucose 1-phosphate (R01555, EC 2.4.1.8). Catalysed by maltose phosphorylase: HZI73_10655.
Maltose <=> D-Glucose. Amylose + n D-Glucose <=> n Maltose (R05196, EC 2.4.1.25). Catalysed by 4-alpha-glucanotransferase: malQ.
S-Adenosyl-L-homocysteine <=> S-Inosyl-L-homocysteine. S-Adenosyl-L-homocysteine + H2O <=> S-Inosyl-L-homocysteine + Ammonia (R00193, EC 3.5.4.28). Catalysed by 5-methylthioadenosine/S-adenosylhomocysteine deaminase: HZI73_12885, HZI73_23305.
Tetrahydrobiopterin <=> 7,8-Dihydrobiopterin. Tetrahydrobiopterin + NADP+ <=> 7,8-Dihydrobiopterin + NADPH + H+ (R11765, EC 1.5.1.3). Catalysed by dihydrofolate reductase: HZI73_21060.
Naringenin 7-O-beta-D-glucoside <=> Naringin. Naringin + H2O <=> Naringenin 7-O-beta-D-glucoside + beta-L-Rhamnose (R13064, EC 3.2.1.40). Catalysed by alpha-L-rhamnosidase: HZI73_01415.
Naringenin <=> Naringenin 7-O-beta-D-glucoside. Naringenin 7-O-beta-D-glucoside + H2O <=> Naringenin + beta-D-Glucose (R13081, EC 3.2.1.21). Catalysed by beta-glucosidase: HZI73_04645, HZI73_05475, HZI73_07070, HZI73_07125, HZI73_07360, HZI73_15080, HZI73_16335, bglX, HZI73_21590.
L-2,4-Diaminobutanoate <=> 1,3-Diaminopropane. L-2,4-Diaminobutanoate <=> 1,3-Diaminopropane + CO2 (R07650, EC 4.1.1.86). Catalysed by L-2,4-diaminobutyrate decarboxylase: HZI73_13890.
(S)-4-Hydroxymandelonitrile <=> Dhurrin. Dhurrin + H2O <=> (S)-4-Hydroxymandelonitrile + beta-D-Glucose (R10035, EC 3.2.1.21). Catalysed by beta-glucosidase: HZI73_04645, HZI73_05475, HZI73_07070, HZI73_07125, HZI73_07360, HZI73_15080, HZI73_16335, bglX, HZI73_21590.
3-Dehydrosphinganine <=> Oxidized ceramide. 3-Dehydrosphinganine + Acyl-CoA <=> Oxidized ceramide + CoA (R13552, EC 2.3.1.-). Catalysed by bacterial ceramide synthase: HZI73_03255.
N-Acylsphingosine <=> Glucosylceramide. Glucosylceramide + H2O <=> D-Glucose + N-Acylsphingosine (R01498, EC 3.2.1.45). Catalysed by glucosylceramidase: HZI73_07590, HZI73_16345; non-lysosomal glucosylceramidase: HZI73_17575.
Galactosylceramide <=> Sulfatide. Sulfatide + H2O <=> Galactosylceramide + Sulfate (R04856, EC 3.1.6.1). Catalysed by arylsulfatase: HZI73_07275, HZI73_10800.
Reduced FMN <=> FMN. Reduced FMN + NADP+ <=> FMN + NADPH + H+ (R05706, EC 1.5.1.38). Catalysed by FMN reductase (NADPH): HZI73_18485.
Reduced FMN <=> Prenylated FMNH2. Dimethylallyl phosphate + Reduced FMN <=> Prenylated FMNH2 + Orthophosphate (R11225, EC 2.5.1.129). Catalysed by flavin prenyltransferase: HZI73_05165.
L-Ribulose 5-phosphate <=> L-Ribulose. ATP + L-Ribulose <=> ADP + L-Ribulose 5-phosphate (R02439, EC 2.7.1.16). Catalysed by ribulokinase: HZI73_22810.
D-Galactaro-1,4-lactone <=> 5-Dehydro-4-deoxy-D-glucarate (R10847, EC 5.5.1.27). Catalysed by D-galactarolactone cycloisomerase: HZI73_07910.
Molybdoenzyme molybdenum cofactor <=> Guanylyl molybdenum cofactor. Molybdoenzyme molybdenum cofactor + GTP <=> Guanylyl molybdenum cofactor + Diphosphate (R11581, EC 2.7.7.77). Catalysed by molybdenum cofactor guanylyltransferase: HZI73_06740, HZI73_20440.
Molybdoenzyme molybdenum cofactor <=> Cytidylyl molybdenum cofactor. Molybdoenzyme molybdenum cofactor + CTP <=> Cytidylyl molybdenum cofactor + Diphosphate (R11582, EC 2.7.7.76). Catalysed by molybdenum cofactor cytidylyltransferase: HZI73_14900.
Propanoate <=> Propanoyl-CoA. Acetyl-CoA + Propanoate <=> Acetate + Propanoyl-CoA (R00928, EC 2.8.3.1). Catalysed by propionate CoA-transferase: HZI73_19255.
Propanoate <=> Propanoyl phosphate. ATP + Propanoate <=> ADP + Propanoyl phosphate (R01353, EC 2.7.2.1). Catalysed by acetate kinase: HZI73_11855, HZI73_24430.
D-Tagatose 6-phosphate <=> D-Tagatose 1,6-bisphosphate. D-Tagatose 6-phosphate + ATP <=> D-Tagatose 1,6-bisphosphate + ADP (R03236, EC 2.7.1.11, 2.7.1.144). Catalysed by 6-phosphofructokinase 1: pfkA; tagatose 6-phosphate kinase: pfkB (HZI73_22820); ATP-dependent phosphofructokinase / diphosphate-dependent phosphofructokinase: HZI73_00325, HZI73_11375.
D-Tagatose 1,6-bisphosphate <=> D-Glyceraldehyde 3-phosphate. D-Tagatose 1,6-bisphosphate <=> Glycerone phosphate + D-Glyceraldehyde 3-phosphate (R01069, EC 4.1.2.40). Catalysed by tagatose 1,6-diphosphate aldolase GatY/KbaY: HZI73_02140, HZI73_22825.
D-Tagatose 6-phosphate <=> D-Tagatose 1,6-bisphosphate. CTP + D-Tagatose 6-phosphate <=> CDP + D-Tagatose 1,6-bisphosphate (R03237, EC 2.7.1.11). Catalysed by 6-phosphofructokinase 1: pfkA.
D-Tagatose 6-phosphate <=> D-Tagatose 1,6-bisphosphate. UTP + D-Tagatose 6-phosphate <=> UDP + D-Tagatose 1,6-bisphosphate (R03238, EC 2.7.1.11). Catalysed by 6-phosphofructokinase 1: pfkA.
D-Tagatose 6-phosphate <=> D-Tagatose 1,6-bisphosphate. ITP + D-Tagatose 6-phosphate <=> IDP + D-Tagatose 1,6-bisphosphate (R03239, EC 2.7.1.11). Catalysed by 6-phosphofructokinase 1: pfkA.
myo-Inositol 4-phosphate <=> myo-Inositol. myo-Inositol 4-phosphate + H2O <=> myo-Inositol + Orthophosphate (R01186, EC 3.1.3.25). Catalysed by myo-inositol-1(or 4)-monophosphatase: HZI73_22175.
Glycerone <=> Glycerone phosphate. Phosphoenolpyruvate + Glycerone <=> Pyruvate + Glycerone phosphate (R01012, EC 2.7.1.121). Catalysed by phosphoenolpyruvate---glycerone phosphotransferase subunit DhaK: HZI73_20635; phosphoenolpyruvate---glycerone phosphotransferase subunit DhaL: dhaL (HZI73_20640).
Glycerone <=> Glycerol. Glycerol + NAD+ <=> Glycerone + NADH + H+ (R01034, EC 1.1.1.6). Catalysed by glycerol dehydrogenase: HZI73_08215.
4-Aminobutyraldehyde <=> 4-Aminobutanoate. 4-Aminobutyraldehyde + NADP+ + H2O <=> 4-Aminobutanoate + NADPH + H+ (R01986, EC 1.2.1.3). Catalysed by aldehyde dehydrogenase (NAD+): HZI73_14310.
4-Aminobutyraldehyde <=> 4-Aminobutanoate. 4-Aminobutyraldehyde + NAD+ + H2O <=> 4-Aminobutanoate + NADH + H+ (R02549, EC 1.2.1.3). Catalysed by aldehyde dehydrogenase (NAD+): HZI73_14310.
Putrescine <=> N-Acetylputrescine. Acetyl-CoA + Putrescine <=> CoA + N-Acetylputrescine (R01154, EC 2.3.1.57). Catalysed by diamine N-acetyltransferase: HZI73_04900, HZI73_12345.
Agmatine <=> N1-[(S)-3-amino-3-carboxypropyl]agmatine. N1-[(S)-3-amino-3-carboxypropyl]agmatine + NADP+ + H2O <=> Agmatine + L-Aspartate 4-semialdehyde + NADPH + H+ (R13291, EC 1.5.1.55). Catalysed by carboxyaminopropylagmatine dehydrogenase: HZI73_05060.
N1-[(S)-3-amino-3-carboxypropyl]agmatine <=> N1-(3-Aminopropyl)agmatine. N1-[(S)-3-amino-3-carboxypropyl]agmatine <=> N1-(3-Aminopropyl)agmatine + CO2 (R13284, EC 4.1.1.127). Catalysed by carboxyaminopropylagmatine decarboxylase: nspC (HZI73_05065).
3,4-Dihydroxymandelaldehyde <=> 3,4-Dihydroxyphenylethyleneglycol. 3,4-Dihydroxyphenylethyleneglycol + NAD+ <=> 3,4-Dihydroxymandelaldehyde + NADH + H+ (R04880, EC 1.1.1.1). Catalysed by acetaldehyde dehydrogenase / alcohol dehydrogenase: adhE; alcohol dehydrogenase: yiaY (HZI73_00150).
Creatinine <=> Creatine. Creatinine + H2O <=> Creatine (R01884, EC 3.5.2.10). Catalysed by creatinine amidohydrolase: HZI73_02025.
3'-Phosphoadenylyl sulfate <=> Adenylyl sulfate. 3'-Phosphoadenylyl sulfate + H2O <=> Adenylyl sulfate + Orthophosphate (R00508, EC 3.1.3.7). Catalysed by bifunctional oligoribonuclease and PAP phosphatase NrnA: HZI73_12135.
2-Dehydro-3-deoxy-L-galactonate <=> (4S)-4,6-Dihydroxy-2,5-dioxohexanoate. 2-Dehydro-3-deoxy-L-galactonate + NAD+ <=> (4S)-4,6-Dihydroxy-2,5-dioxohexanoate + NADH + H+ (R11035, EC 1.1.1.389). Catalysed by 2-dehydro-3-deoxy-L-galactonate 5-dehydrogenase: HZI73_25425.
Lactose <=> alpha-D-Glucose + D-Galactose. Lactose + H2O <=> alpha-D-Glucose + D-Galactose (R01678, EC 3.2.1.23). Catalysed by beta-galactosidase: HZI73_00960, HZI73_04530, HZI73_07325, HZI73_07410, HZI73_07885, HZI73_07930, HZI73_08005, HZI73_08060, HZI73_09105, HZI73_14700, HZI73_17815, HZI73_18840, HZI73_20060, HZI73_21315, HZI73_21345, HZI73_23430, HZI73_25500.
Raffinose <=> Sucrose. Raffinose + H2O <=> D-Galactose + Sucrose (R01103, EC 3.2.1.22). Catalysed by alpha-galactosidase: HZI73_23485; alpha-galactosidase: HZI73_08370, HZI73_20735, HZI73_24500.
Melibiose <=> D-Glucose. Melibiose + H2O <=> D-Galactose + D-Glucose (R01101, EC 3.2.1.22). Catalysed by alpha-galactosidase: HZI73_23485; alpha-galactosidase: HZI73_08370, HZI73_20735, HZI73_24500.
D-Gal alpha 1->6D-Gal alpha 1->6D-Glucose <=> D-Galactose. D-Gal alpha 1->6D-Gal alpha 1->6D-Glucose + H2O <=> D-Galactose + Melibiose (R05549, EC 3.2.1.22). Catalysed by alpha-galactosidase: HZI73_23485; alpha-galactosidase: HZI73_08370, HZI73_20735, HZI73_24500.
Raffinose <=> Stachyose. Stachyose + H2O <=> Raffinose + D-Galactose (R03634, EC 3.2.1.22). Catalysed by alpha-galactosidase: HZI73_23485; alpha-galactosidase: HZI73_08370, HZI73_20735, HZI73_24500.
sn-Glycerol 3-phosphate <=> Glycerone phosphate. sn-Glycerol 3-phosphate + NAD+ <=> Glycerone phosphate + NADH + H+ (R00842, EC 1.1.1.94). Catalysed by glycerol-3-phosphate dehydrogenase (NAD(P)+): HZI73_12095.
sn-Glycerol 3-phosphate <=> Glycerone phosphate. sn-Glycerol 3-phosphate + NADP+ <=> Glycerone phosphate + NADPH + H+ (R00844, EC 1.1.1.94). Catalysed by glycerol-3-phosphate dehydrogenase (NAD(P)+): HZI73_12095.
sn-Glycerol 3-phosphate <=> Glycerol. ATP + Glycerol <=> ADP + sn-Glycerol 3-phosphate (R00847, EC 2.7.1.30). Catalysed by glycerol kinase: glpK (HZI73_05390).
sn-Glycerol 3-phosphate <=> Glycerone phosphate. sn-Glycerol 3-phosphate + FAD <=> Glycerone phosphate + FADH2 (R00848, EC 1.1.5.3). Catalysed by glycerol-3-phosphate dehydrogenase: HZI73_10460, HZI73_18055.
sn-Glycerol 3-phosphate <=> 1-Acyl-sn-glycerol 3-phosphate. Acyl phosphate + sn-Glycerol 3-phosphate <=> 1-Acyl-sn-glycerol 3-phosphate + Orthophosphate (R12241, EC 2.3.1.275). Catalysed by acyl phosphate:glycerol-3-phosphate acyltransferase: plsY (HZI73_12090).
Acylglycerone phosphate <=> O-Alkylglycerone phosphate. Acylglycerone phosphate + Long-chain alcohol <=> O-Alkylglycerone phosphate + Long-chain acid anion (R04311, EC 2.5.1.26). Catalysed by alkyldihydroxyacetonephosphate synthase: HZI73_21175.
1,2-Diacyl-sn-glycerol <=> Phosphatidate. ATP + 1,2-Diacyl-sn-glycerol <=> ADP + Phosphatidate (R02240, EC 2.7.1.107). Catalysed by diacylglycerol kinase (ATP): HZI73_21750.
1,2-Diacyl-sn-glycerol <=> 3-D-Glucosyl-1,2-diacylglycerol. UDP-glucose + 1,2-Diacyl-sn-glycerol <=> UDP + 3-D-Glucosyl-1,2-diacylglycerol (R02689, EC 2.4.1.315). Catalysed by processive 1,2-diacylglycerol beta-glucosyltransferase: HZI73_04200, HZI73_04205.
3-D-Glucosyl-1,2-diacylglycerol <=> Diglucosyldiacylglycerol. 3-D-Glucosyl-1,2-diacylglycerol + UDP-glucose <=> Diglucosyldiacylglycerol + UDP (R04377, EC 2.4.1.315). Catalysed by processive 1,2-diacylglycerol beta-glucosyltransferase: HZI73_04200, HZI73_04205.
Diglucosyldiacylglycerol <=> Glycerophosphoglycoglycerolipid. Phosphatidylglycerol + Diglucosyldiacylglycerol <=> 1,2-Diacyl-sn-glycerol + Glycerophosphoglycoglycerolipid (R05081, EC 2.7.8.20). Catalysed by lipoteichoic acid synthase: HZI73_04195.
alpha-Kojibiosyldiacylglycerol <=> Glycerophosphoglycoglycerolipid. Phosphatidylglycerol + alpha-Kojibiosyldiacylglycerol <=> 1,2-Diacyl-sn-glycerol + Glycerophosphoglycoglycerolipid (R10849, EC 2.7.8.20). Catalysed by lipoteichoic acid synthase: HZI73_04195.
N-Acetyl-D-glucosamine 6-phosphate <=> D-Glucosamine 6-phosphate. N-Acetyl-D-glucosamine 6-phosphate + H2O <=> D-Glucosamine 6-phosphate + Acetate (R02059, EC 3.5.1.25). Catalysed by N-acetylglucosamine-6-phosphate deacetylase: nagA (HZI73_20035).
N-Acetyl-D-glucosamine 6-phosphate <=> N-Acetyl-D-mannosamine 6-phosphate (R02087, EC 5.1.3.9). Catalysed by N-acylglucosamine-6-phosphate 2-epimerase: HZI73_11975.
N-Acetyl-D-glucosamine 6-phosphate <=> N-Acetylmuramic acid 6-phosphate. (R)-Lactate + N-Acetyl-D-glucosamine 6-phosphate <=> N-Acetylmuramic acid 6-phosphate + H2O (R08555, EC 4.2.1.126). Catalysed by N-acetylmuramic acid 6-phosphate etherase: murQ (HZI73_08390).
Lactosylceramide <=> Globotriaosylceramide. H2O + Globotriaosylceramide <=> D-Galactose + Lactosylceramide (R05961, EC 3.2.1.22). Catalysed by alpha-galactosidase: HZI73_23485; alpha-galactosidase: HZI73_08370, HZI73_20735, HZI73_24500.
4-(4-Deoxy-alpha-D-gluc-4-enuronosyl)-D-galacturonate <=> 5-Dehydro-4-deoxy-D-glucuronate. 4-(4-Deoxy-alpha-D-gluc-4-enuronosyl)-D-galacturonate <=> 2 5-Dehydro-4-deoxy-D-glucuronate (R04382, EC 4.2.2.6). Catalysed by oligogalacturonide lyase: HZI73_20970.
5-Dehydro-4-deoxy-D-glucuronate <=> (4S)-4,6-Dihydroxy-2,5-dioxohexanoate (R04383, EC 5.3.1.17). Catalysed by 4-deoxy-L-threo-5-hexosulose-uronate ketol-isomerase: kduI (HZI73_10315).
Digalacturonate <=> 4-Deoxy-L-threo-hex-4-enopyranuronate. Digalacturonate <=> 4-Deoxy-L-threo-hex-4-enopyranuronate + D-Galacturonate (R13198, EC 4.2.2.6). Catalysed by oligogalacturonide lyase: HZI73_20970.
4-Deoxy-L-threo-hex-4-enopyranuronate <=> 5-Dehydro-4-deoxy-D-glucuronate (R13196, EC 4.2.99.25). Catalysed by unsaturated pyranuronate lyase: HZI73_07815, HZI73_21215.
CDP-diacylglycerol <=> Phosphatidylglycerophosphate. CDP-diacylglycerol + sn-Glycerol 3-phosphate <=> CMP + Phosphatidylglycerophosphate (R01801, EC 2.7.8.5). Catalysed by CDP-diacylglycerol---glycerol-3-phosphate 3-phosphatidyltransferase: pgsA (HZI73_12425), HZI73_24265.
Phosphatidylglycerophosphate <=> Phosphatidylglycerol. Phosphatidylglycerophosphate + H2O <=> Phosphatidylglycerol + Orthophosphate (R02029, EC 3.1.3.27). Catalysed by phosphatidylglycerophosphatase: HZI73_16640.
CDP-diacylglycerol + Phosphatidylglycerol <=> Cardiolipin. Phosphatidylglycerol + CDP-diacylglycerol <=> Cardiolipin + CMP (R02030, EC 2.7.8.41). Catalysed by cardiolipin synthase (CMP-forming): pgsA (HZI73_01305).
Cardiolipin <=> Phosphatidylglycerol. 2 Phosphatidylglycerol <=> Cardiolipin + Glycerol (R07390, EC 2.7.8.-). Catalysed by cardiolipin synthase A/B: cls (HZI73_17235).
D-Glucose 6-phosphate <=> D-Glucose. ATP + D-Glucose <=> ADP + D-Glucose 6-phosphate (R00299, EC 2.7.1.2). Catalysed by glucokinase: HZI73_23405.
D-Glucose 6-phosphate <=> D-Fructose 6-phosphate (R00771, EC 5.3.1.9). Catalysed by glucose-6-phosphate isomerase: HZI73_01155.
D-Ornithine <=> (2R,4S)-2,4-Diaminopentanoate (R02461, EC 5.4.3.5). Catalysed by D-ornithine 4,5-aminomutase subunit beta: HZI73_17660; D-ornithine 4,5-aminomutase subunit alpha: HZI73_17665.
(2R,4S)-2,4-Diaminopentanoate <=> 2-Amino-4-oxopentanoic acid. (2R,4S)-2,4-Diaminopentanoate + H2O + NAD+ <=> 2-Amino-4-oxopentanoic acid + Ammonia + NADH + H+ (R04200, EC 1.4.1.12, 1.4.1.26). Catalysed by 2,4-diaminopentanoate dehydrogenase: HZI73_17680.
(2R,4S)-2,4-Diaminopentanoate <=> 2-Amino-4-oxopentanoic acid. (2R,4S)-2,4-Diaminopentanoate + NADP+ + H2O <=> 2-Amino-4-oxopentanoic acid + NADPH + Ammonia + H+ (R04201, EC 1.4.1.12). Catalysed by 2,4-diaminopentanoate dehydrogenase: HZI73_17680.

The pathway described above: Metabolic pathways - Vallitalea pronyensis
KEGG pathway vpy01100
